Propanoate metabolism in Staphylococcus aureus M1321
Subsystem of AGORA2 Staphylococcus aureus M1321, a genome-scale metabolic model of Staphylococcus aureus M1321, version 2.01. It holds 5 reactions and 7 genes.

- Acetoacetate + ATP + Coenzyme A => Acetoacetyl-CoA + AMP + Diphosphate in the cytosol. Acetoacetyl Coenzyme A:Acetate Coa-Transferase (EC 6.2.1.16), encoded by unknown gene and (U7S_RS08445 or U7S_RS10315 or U7S_RS08720).
- 2-Oxobutanoate + Coenzyme A => Formate + Propanoyl-CoA in the cytosol. 2-Oxobutanoate formate lyase (EC 2.3.1.54), encoded by U7S_RS08675.
- hydrogenphosphate + Propanoyl-CoA => Coenzyme A + Propanoyl phosphate in the cytosol. Phosphate acetyltransferase (EC 2.3.1.8), encoded by U7S_RS10380.
- ADP + Propanoyl phosphate <=> ATP + Propionate in the cytosol. Propionate kinase (EC 2.7.2.1), encoded by U7S_RS16480.
- ATP + Coenzyme A + Propionate => ADP + hydrogenphosphate + Propanoyl-CoA in the cytosol. Acetate Coenzyme A Ligase (ADP-Forming) (EC 6.2.1.13), encoded by U7S_RS16590 and unknown gene.

Genes: U7S_RS08445, U7S_RS10315, U7S_RS08720, U7S_RS16590, U7S_RS08675, U7S_RS16480, U7S_RS10380